One subsystem of SRR22360822_bin.23 (ParkinsonLab/Chicken_microbiome), a genome-scale metabolic model of an organism or community that the file does not name: 10 reactions and 7 genes.

reaction | equation | compartment | EC | gene rule | PMID
glutamate racemase | L-Glutamate <-> D-Glutamate | cytosol | 5.1.1.3 | k141_170340_2154_1447 | -
UDP-N-acetylmuramoyl-L-alanine:D-glutamate ligase(ADP-forming) | ATP + D-Glutamate + UDP-N-acetylmuramoyl-L-alanine -> Phosphate + H+ + ADP + UDP-N-acetylmuramoyl-L-alanyl-D-glutamate | cytosol | 6.3.2.9 | k141_123593_5610_4294 | -
UDP-N-acetylmuramoyl-L-alanyl-D-glutamate:L-lysine gamma-ligase (ADP-forming) | ATP + UDP-N-acetylmuramoyl-L-alanyl-D-glutamate + L-Lysine -> Phosphate + H+ + ADP + UDP-N-acetylmuramoyl-L-alanyl-D-glutamyl-L-lysine | cytosol | 6.3.2.7 | k141_114345_10232_8790 | -
UDP-N-acetylmuramoyl-L-alanyl-D-glutamyl-L-lysine:alanyl-D-alanine ligase (ADP-forming) | ATP + Ala-Ala + UDP-N-acetylmuramoyl-L-alanyl-D-glutamyl-L-lysine -> Phosphate + H+ + ADP + UDP-N-acetylmuramoyl-L-alanyl-D-glutamyl-L-lysyl-D-alanyl-D-alanine | cytosol | 6.3.2.10 | k141_114345_8778_7453 | -
Phosphoenolpyruvate:UDP-N-acetyl-D-glucosamine 1-carboxyvinyl-transferase | Phosphoenolpyruvate + UDP-N-acetylglucosamine -> Phosphate + UDP-N-acetylglucosamine enolpyruvate | cytosol | 2.5.1.7 | - | -
UDP-N-acetylmuramate:NADP+ oxidoreductase | H+ + UDP-N-acetylglucosamine enolpyruvate + NADH -> NAD + UDP-MurNAc | cytosol | 1.3.1.98, 1.1.1.158 | k141_57957_2_823 | -
UDP-N-acetylmuramate:L-alanine ligase (ADP-forming) | ATP + L-Alanine + UDP-MurNAc -> Phosphate + H+ + ADP + UDP-N-acetylmuramoyl-L-alanine | cytosol | 6.3.2.8 | k141_80947_5797_4493 | -
UDP-N-acetylmuramate:NADP+ oxidoreductase | H+ + NADPH + UDP-N-acetylglucosamine enolpyruvate -> NADP + UDP-MurNAc | cytosol | 1.3.1.98, 1.1.1.158 | k141_57957_2_823 | -
D-AlanineD-Alanine ligase (ADP-forming) | ATP + 2 D-Alanine -> Phosphate + H+ + ADP + Ala-Ala | cytosol | 6.3.2.4 | k141_80947_4437_3385 | -
UDP-N-acetylmuramoyl-L-alanyl-D-glutamyl-meso-2,6-diaminoheptanedioate:D-alanyl-D-alanine ligase(ADP-forming) | ATP + Ala-Ala + UDP-N-acetylmuramoyl-L-alanyl-D-gamma-glutamyl-meso-2-6-diaminopimelate -> Phosphate + H+ + ADP + UDP-N-acetylmuramoyl-L-alanyl-D-glutamyl-6-carboxy-L-lysyl-D-alanyl- D-alanine | cytosol | 6.3.2.10 | k141_114345_8778_7453 | -

Subsystem: UDP-N-acetylmuramoyl-pentapeptide biosynthesis II (lysine-containing)